Pathway: Pantothenate and CoA biosynthesis - Bacillus sp. PGP15
KEGG pathway bapp00770
Organism: Bacillus sp. PGP15 (Prokaryotes > Bacteria > Bacilli > Bacillus)
Genes are placed on KEGG's reference pathway by orthology. The organism may not use every step.
Only part of this genome's gene assignments is listed here.
Class: Metabolism > Metabolism of cofactors and vitamins

Pantothenate biosynthesis, valine/L-aspartate => pantothenate (module M00119, partly present):
1. L-Valine <=> 3-Methyl-2-oxobutanoic acid. Reaction R01214.
2. 3-Methyl-2-oxobutanoic acid => 2-Dehydropantoate. Reaction R01226.
3. 2-Dehydropantoate <=> (R)-Pantoate. (R)-Pantoate + NADP+ <=> 2-Dehydropantoate + NADPH + H+ (R02472, EC 1.1.1.169). Catalysed by 2-dehydropantoate 2-reductase: panE (MU858_09105), panE (MU858_19660).
4. New starting compound: L-Aspartate => beta-Alanine. L-Aspartate <=> beta-Alanine + CO2 (R00489, EC 4.1.1.11). Catalysed by aspartate 1-decarboxylase: panD (MU858_07735).
5. (R)-Pantoate + beta-Alanine => Pantothenate. ATP + (R)-Pantoate + beta-Alanine <=> AMP + Diphosphate + Pantothenate (R02473, EC 6.3.2.1). Catalysed by pantoate--beta-alanine ligase: panC (MU858_07730).

Further reactions:
Pantetheine 4'-phosphate <=> Dephospho-CoA. ATP + Pantetheine 4'-phosphate <=> Diphosphate + Dephospho-CoA (R03035, EC 2.7.7.3). Catalysed by pantetheine-phosphate adenylyltransferase: coaD (MU858_19705).
Pantothenate => D-4'-Phosphopantothenate. ATP + Pantothenate <=> ADP + D-4'-Phosphopantothenate (R03018, EC 2.7.1.33). Catalysed by type II pantothenate kinase: coaW (MU858_14320).
CoA + Apo-[acyl-carrier protein] => Acyl-carrier protein + Adenosine 3',5'-bisphosphate. CoA + Apo-[acyl-carrier protein] <=> Adenosine 3',5'-bisphosphate + Acyl-carrier protein (R01625, EC 2.7.8.-). Catalysed by 4'-phosphopantetheinyl transferase: sfp (MU858_11725).
Pyruvate => (S)-2-Acetolactate. (S)-2-Acetolactate + CO2 <=> 2 Pyruvate (R00226, EC 2.2.1.6). Catalysed by acetolactate synthase I/III small subunit: ilvN (MU858_07015).
Pantetheine => Pantetheine 4'-phosphate. ATP + Pantetheine <=> ADP + Pantetheine 4'-phosphate (R02971, EC 2.7.1.33). Catalysed by type II pantothenate kinase: coaW.
N-((R)-Pantothenoyl)-L-cysteine => (R)-4'-Phosphopantothenoyl-L-cysteine. ATP + N-((R)-Pantothenoyl)-L-cysteine <=> ADP + (R)-4'-Phosphopantothenoyl-L-cysteine (R04391, EC 2.7.1.33). Catalysed by type II pantothenate kinase: coaW.
